One subsystem of Path2Models BMID000000140866, a genome-scale metabolic model of Calditerrivibrio nitroreducens (strain DSM 19672 / NBRC 101217 / Yu37-1): 1 reaction and 5 genes.
The model assigns no subsystems; reactions are grouped by the KEGG pathway of their KEGG reaction, so a group may be only a fragment of its pathway. Arrows are two-way because the pipeline did not curate directions.

- H(+) + malonyl-CoA(5-) + ADP + phosphate <=> acetyl-CoA(4-) + ATP + bicarbonate in the intracellular. Acetyl-CoA:carbon-dioxide ligase (ADP-forming) (EC 6.4.1.2), encoded by Calni_0050 or Calni_0234 or Calni_0235 or Calni_0565 or Calni_1067. KEGG R00742.

Genes: Calni_0050, Calni_0234, Calni_0235, Calni_0565, Calni_1067

Subsystem: Tetracycline biosynthesis